# Sphingolipid metabolism - Shewanella sp. WE21
KEGG pathway shew00600
Organism: Shewanella sp. WE21 (Prokaryotes > Bacteria > other Gammaproteobacteria > Shewanella)
Genes are placed on KEGG's reference pathway by orthology. The organism may not use every step.
Class: Metabolism > Lipid metabolism

## Reactions
- Gangliotriaosylceramide-II3 sulfate => Lactosylceramide sulfate. Gangliotriaosylceramide-II3 sulfate + H2O <=> Lactosylceramide sulfate + N-Acetyl-D-galactosamine (R12963, EC 3.2.1.52). Catalysed by hexosaminidase: CKQ84_02060.
- Globoside => alpha-D-Galactosyl-(1->4)-beta-D-galactosyl-(1->4)-beta-D-glucosyl-(1<->1)-ceramide. alpha-D-Galactosyl-(1->4)-beta-D-galactosyl-(1->4)-beta-D-glucosyl-(1<->1)-ceramide + N-Acetyl-D-galactosamine <=> Globoside + H2O (R04184, EC 3.2.1.52). Catalysed by hexosaminidase: CKQ84_02060.
- N-Acetyl-D-galactosaminyl-(N-acetylneuraminyl)-D-galactosyl-D-glucosylceramide => GM3. N-Acetyl-D-galactosaminyl-(N-acetylneuraminyl)-D-galactosyl-D-glucosylceramide + H2O <=> GM3 + N-Acetyl-D-galactosamine (R04586, EC 3.2.1.52). Catalysed by hexosaminidase: CKQ84_02060.
- GA2 => Lactosylceramide. GA2 + H2O <=> Lactosylceramide + N-Acetyl-D-galactosamine (R03492, EC 3.2.1.52). Catalysed by hexosaminidase: CKQ84_02060.
